A KEGG organism pathway
Organism: Methylobacterium oryzae (Prokaryotes > Bacteria > Alphaproteobacteria > Methylobacterium) (part 7 of 9)
The steps and any description are KEGG's general ones. This genome's genes are matched to them by orthology.

[Further reactions]
* D-Glutamate <=> D-Glutamine. D-Glutamine + H2O <=> D-Glutamate + Ammonia (R01579, EC 3.5.1.2, 3.5.1.38). Catalysed by glutaminase: glsA; glutamin-(asparagin-)ase: MOC_3938; phosphoribosylformylglycinamidine synthase subunit PurQ / glutaminase: purQ.
* (3S)-Citramalyl-CoA <=> (S)-2-Methylmalate. Succinyl-CoA + (S)-2-Methylmalate <=> Succinate + (3S)-Citramalyl-CoA (R03154, EC 2.8.3.22). Catalysed by itaconate CoA-transferase: MOC_3219.
* Succinate semialdehyde <=> 2,4-Dihydroxyhept-2-enedioate. Succinate semialdehyde + Pyruvate <=> 2,4-Dihydroxyhept-2-enedioate (R01647, EC 4.1.2.52). Catalysed by 4-hydroxy-2-oxoheptanedioate aldolase: MOC_0929, MOC_2175.
* 2-Methylpropanoyl-CoA <=> 2-Methylprop-2-enoyl-CoA. 2-Methylpropanoyl-CoA + Acceptor <=> 2-Methylprop-2-enoyl-CoA + Reduced acceptor (R02661, EC 1.3.8.7). Catalysed by acyl-CoA dehydrogenase: MOC_0193, MOC_2223, MOC_3217, MOC_5111.
* 2-Methylprop-2-enoyl-CoA <=> (S)-3-Hydroxyisobutyryl-CoA. 2-Methylprop-2-enoyl-CoA + H2O <=> (S)-3-Hydroxyisobutyryl-CoA (R04224, EC 4.2.1.17). Catalysed by enoyl-CoA hydratase: MOC_4329; 3-hydroxyacyl-CoA dehydrogenase / enoyl-CoA hydratase / 3-hydroxybutyryl-CoA epimerase: MOC_0005.
* (S)-3-Hydroxyisobutyrate <=> (S)-Methylmalonate semialdehyde. (S)-3-Hydroxyisobutyrate + NAD+ <=> (S)-Methylmalonate semialdehyde + NADH + H+ (R05066, EC 1.1.1.31). Catalysed by 3-hydroxyisobutyrate dehydrogenase: mmsB (MOC_4330), MOC_5533.
* (S)-Methylmalonate semialdehyde <=> Propanoyl-CoA. (S)-Methylmalonate semialdehyde + CoA + NAD+ <=> Propanoyl-CoA + CO2 + NADH + H+ (R00935, EC 1.2.1.27). Catalysed by malonate-semialdehyde dehydrogenase (acetylating) / methylmalonate-semialdehyde dehydrogenase: mmsA.
* (S)-Methylmalonate semialdehyde <=> Methylmalonate. (S)-Methylmalonate semialdehyde + NAD+ + H2O <=> Methylmalonate + NADH + H+ (R03869, EC 1.2.1.3). Catalysed by aldehyde dehydrogenase (NAD+): MOC_5534.
* (S)-Methylmalonate semialdehyde <=> L-3-Aminoisobutanoate. L-Alanine + (S)-Methylmalonate semialdehyde <=> Pyruvate + L-3-Aminoisobutanoate (R04187, EC 2.6.1.18). Catalysed by beta-alanine--pyruvate transaminase: MOC_1301.
* D-Phenylalanine <=> Phenylpyruvate. D-Phenylalanine + H2O + Quinone <=> Phenylpyruvate + Ammonia + Hydroquinone (R01374, EC 1.4.5.1). Catalysed by D-amino-acid dehydrogenase: MOC_1920, MOC_5528.
* D-Phenylalanine <=> Phenylpyruvate. D-Phenylalanine + 2-Oxoglutarate <=> Phenylpyruvate + D-Glutamate (R01582, EC 2.6.1.21). Catalysed by D-alanine transaminase: MOC_6220.
* 2-Phenylacetamide <=> Phenylacetic acid. 2-Phenylacetamide + H2O <=> Phenylacetic acid + Ammonia (R02540, EC 3.5.1.4). Catalysed by amidase: MOC_0444, MOC_1109, MOC_3832, MOC_5482, MOC_5886, MOC_6081.
* 3-Fumarylpyruvate <=> Fumarate + Pyruvate. 3-Fumarylpyruvate + H2O <=> Fumarate + Pyruvate (R01085, EC 3.7.1.20). Catalysed by fumarylpyruvate hydrolase: MOC_3428, MOC_3891.
* L-Phenylalanine <=> 2-Phenylacetamide. L-Phenylalanine + Oxygen <=> 2-Phenylacetamide + CO2 (R00698, EC 1.11.1.21). Catalysed by catalase-peroxidase: katG (MOC_5537).
* 4-Coumaryl alcohol <=> p-Hydroxyphenyl lignin (R04007, EC 1.11.1.21). Catalysed by catalase-peroxidase: katG.
* Coniferyl alcohol <=> Guaiacyl lignin (R02596, EC 1.11.1.21). Catalysed by catalase-peroxidase: katG.
* Sinapyl alcohol <=> Syringyl lignin (R03919, EC 1.11.1.21). Catalysed by catalase-peroxidase: katG.
* Itaconate <=> Itaconyl-CoA. ATP + Itaconate + CoA <=> ADP + Orthophosphate + Itaconyl-CoA (R02404, EC 6.2.1.5). Catalysed by succinyl-CoA synthetase alpha subunit: MOC_1135; succinyl-CoA synthetase beta subunit: MOC_1134.
* Itaconate <=> Itaconyl-CoA. Succinyl-CoA + Itaconate <=> Succinate + Itaconyl-CoA (R02407, EC 2.8.3.-). Catalysed by itaconate CoA-transferase: MOC_3219.
* GTP <=> GMP. GTP + H2O <=> GMP + Diphosphate (R00426, EC 3.6.1.9). Catalysed by nucleoside triphosphate diphosphatase: mazG.
* GTP <=> Guanosine 3'-diphosphate 5'-triphosphate. ATP + GTP <=> AMP + Guanosine 3'-diphosphate 5'-triphosphate (R00429, EC 2.7.6.5). Catalysed by GTP diphosphokinase / guanosine-3',5'-bis(diphosphate) 3'-diphosphatase: MOC_2300.
* Guanosine 3'-diphosphate 5'-triphosphate <=> Guanosine 3',5'-bis(diphosphate). Guanosine 3'-diphosphate 5'-triphosphate + H2O <=> Guanosine 3',5'-bis(diphosphate) + Orthophosphate (R03409, EC 3.6.1.11, 3.6.1.40). Catalysed by exopolyphosphatase / guanosine-5'-triphosphate,3'-diphosphate pyrophosphatase: MOC_0146, MOC_0652.
* Guanosine 3',5'-bis(diphosphate) <=> GDP. Guanosine 3',5'-bis(diphosphate) + H2O <=> GDP + Diphosphate (R00336, EC 3.1.7.2). Catalysed by GTP diphosphokinase / guanosine-3',5'-bis(diphosphate) 3'-diphosphatase: MOC_2300.
* GDP <=> GTP. GTP + Pyruvate <=> GDP + Phosphoenolpyruvate (R00430, EC 2.7.1.40). Catalysed by pyruvate kinase: MOC_0131, pyk.
* GTP <=> 3',5'-Cyclic GMP. GTP <=> 3',5'-Cyclic GMP + Diphosphate (R00434, EC 4.6.1.1). Catalysed by adenylate cyclase: MOC_0227, MOC_0472, MOC_0736, MOC_0995, MOC_1203, MOC_1730, MOC_1873, MOC_3558, MOC_3665, MOC_4872, MOC_4910, MOC_5086, MOC_6238.
* 3',5'-Cyclic GMP <=> GMP. 3',5'-Cyclic GMP + H2O <=> GMP (R01234, EC 3.1.4.17). Catalysed by 3',5'-cyclic-nucleotide phosphodiesterase: MOC_6049.
* Guanine <=> GMP. GMP + Diphosphate <=> Guanine + 5-Phospho-alpha-D-ribose 1-diphosphate (R01229, EC 2.4.2.8). Catalysed by hypoxanthine phosphoribosyltransferase: hpt (MOC_4570).
* Xanthine <=> Xanthosine 5'-phosphate. Xanthosine 5'-phosphate + Diphosphate <=> Xanthine + 5-Phospho-alpha-D-ribose 1-diphosphate (R02142, EC 2.4.2.8). Catalysed by hypoxanthine phosphoribosyltransferase: hpt.
* Xanthosine 5'-phosphate <=> Xanthosine. Xanthosine 5'-phosphate + H2O <=> Xanthosine + Orthophosphate (R02719, EC 3.1.3.5). Catalysed by 5'/3'-nucleotidase: surE.
* Xanthosine <=> Xanthine. Xanthosine + Orthophosphate <=> Xanthine + alpha-D-Ribose 1-phosphate (R02297, EC 2.4.2.1). Catalysed by purine-nucleoside phosphorylase: MOC_4480.
* dGTP <=> dGMP. dGTP + H2O <=> dGMP + Diphosphate (R01855, EC 3.6.1.-). Catalysed by XTP/dITP diphosphohydrolase: rdgB (MOC_3309).
* dGTP <=> Deoxyguanosine. dGTP + H2O <=> Deoxyguanosine + Triphosphate (R01856, EC 3.1.5.1). Catalysed by dGTPase: MOC_3134.
* Deoxyguanosine <=> dGMP. dGMP + H2O <=> Deoxyguanosine + Orthophosphate (R01968, EC 3.1.3.5, 3.1.3.89). Catalysed by 5'/3'-nucleotidase: surE; 5'-nucleotidase: MOC_4558.
* Deoxyguanosine <=> Guanine. Deoxyguanosine + Orthophosphate <=> Guanine + 2-Deoxy-D-ribose 1-phosphate (R01969, EC 2.4.2.1). Catalysed by purine-nucleoside phosphorylase: MOC_4480.
* Dihydrofolate <=> Folate. Dihydrofolate + NAD+ <=> Folate + NADH + H+ (R02235, EC 1.5.1.3). Catalysed by dihydrofolate reductase: MOC_5184.
* Folate <=> Tetrahydrofolate. Tetrahydrofolate + 2 NAD+ <=> Folate + 2 NADH + 2 H+ (R00937, EC 1.5.1.3). Catalysed by dihydrofolate reductase: MOC_5184.
* Folinic acid <=> 5,10-Methenyltetrahydrofolate. ATP + Folinic acid + H+ <=> ADP + Orthophosphate + 5,10-Methenyltetrahydrofolate (R02301, EC 6.3.3.2). Catalysed by 5-formyltetrahydrofolate cyclo-ligase: MOC_5931.
* Tetrahydrofolate <=> 10-Formyltetrahydrofolate. L-Methionyl-tRNA + 10-Formyltetrahydrofolate <=> Tetrahydrofolate + N-Formylmethionyl-tRNA (R03940, EC 2.1.2.9). Catalysed by methionyl-tRNA formyltransferase: MOC_1159, MOC_3153, fmt (MOC_3531), MOC_6209.
* Tetrahydrofolate <=> 5,10-Methenyltetrahydrofolate. 5'-Phosphoribosylglycinamide + 5,10-Methenyltetrahydrofolate + H2O <=> 5'-Phosphoribosyl-N-formylglycinamide + Tetrahydrofolate (R04326, EC 2.1.2.2). Catalysed by phosphoribosylglycinamide formyltransferase 1: purN.
* Folate <=> Tetrahydrofolate. Tetrahydrofolate + 2 NADP+ <=> Folate + 2 NADPH + 2 H+ (R00940, EC 1.5.1.3). Catalysed by dihydrofolate reductase: MOC_5184.
* Dihydrofolate <=> Folate. Dihydrofolate + NADP+ <=> Folate + NADPH + H+ (R02236, EC 1.5.1.3). Catalysed by dihydrofolate reductase: MOC_5184.
* L-Methionine <=> Methanethiol. O-Acetyl-L-homoserine + Methanethiol <=> L-Methionine + Acetate (R00651, EC 2.5.1.49). Catalysed by O-acetylhomoserine (thiol)-lyase: MOC_0869, MOC_6261.
* Thiosulfate <=> Sulfite. Thiosulfate + Cyanide ion <=> Sulfite + Thiocyanate (R01931, EC 2.8.1.1). Catalysed by thiosulfate/3-mercaptopyruvate sulfurtransferase: MOC_4345.
* Sulfite <=> Sulfate. Sulfite + H2O + 2 Ferricytochrome c <=> Sulfate + 2 Ferrocytochrome c + 2 H+ (R00528, EC 1.8.2.1). Catalysed by sulfite dehydrogenase (cytochrome) subunit B: MOC_4870; sulfite dehydrogenase (cytochrome) subunit A: MOC_1633, MOC_4869.
* AMP <=> Adenine. AMP + H2O <=> Adenine + D-Ribose 5-phosphate (R00182, EC 3.2.2.4). Catalysed by AMP nucleosidase: amn (MOC_0610).
* Adenosine <=> Adenine. Adenosine + Orthophosphate <=> Adenine + alpha-D-Ribose 1-phosphate (R01561, EC 2.4.2.1). Catalysed by purine-nucleoside phosphorylase: MOC_4480; purine-nucleoside/S-methyl-5'-thioadenosine phosphorylase / adenosine deaminase: MOC_5984.
* AMP <=> Adenine. AMP + Diphosphate <=> Adenine + 5-Phospho-alpha-D-ribose 1-diphosphate (R00190, EC 2.4.2.7). Catalysed by adenine phosphoribosyltransferase: apt (MOC_4019).
* ATP <=> AMP. ATP + H2O <=> AMP + Diphosphate (R00087, EC 3.6.1.9). Catalysed by nucleoside triphosphate diphosphatase: mazG.
* ATP <=> 3',5'-Cyclic AMP. ATP <=> 3',5'-Cyclic AMP + Diphosphate (R00089, EC 4.6.1.1). Catalysed by adenylate cyclase: MOC_0227, MOC_0472, MOC_0736, MOC_0995, MOC_1203, MOC_1730, MOC_1873, MOC_3558, MOC_3665, MOC_4872, MOC_4910, MOC_5086, MOC_6238.
* 3',5'-Cyclic AMP <=> AMP. 3',5'-Cyclic AMP + H2O <=> AMP (R00191, EC 3.1.4.17, 3.1.4.53). Catalysed by 3',5'-cyclic-AMP phosphodiesterase: MOC_4876; 3',5'-cyclic-nucleotide phosphodiesterase: MOC_6049.
* dATP <=> dADP. dATP + Pyruvate <=> dADP + Phosphoenolpyruvate (R01138, EC 2.7.1.40). Catalysed by pyruvate kinase: MOC_0131, pyk.
* dADP <=> dAMP. ATP + dAMP <=> ADP + dADP (R01547, EC 2.7.4.3). Catalysed by adenylate kinase: MOC_2610.
* dAMP <=> Deoxyadenosine. dAMP + H2O <=> Deoxyadenosine + Orthophosphate (R02088, EC 3.1.3.5, 3.1.3.89). Catalysed by 5'/3'-nucleotidase: surE; 5'-nucleotidase: MOC_4558.
* Deoxyadenosine <=> Adenine. Deoxyadenosine + Orthophosphate <=> Adenine + 2-Deoxy-D-ribose 1-phosphate (R02557, EC 2.4.2.1). Catalysed by purine-nucleoside phosphorylase: MOC_4480.
* Sulfite <=> Sulfate. Sulfite + Oxygen + H2O <=> Sulfate + Hydrogen peroxide (R00533, EC 1.8.3.1). Catalysed by sulfite oxidase: MOC_1641.
* Dimethyl sulfone <=> Methanesulfonic acid. Dimethyl sulfone + 2 Reduced FMN + 2 Oxygen <=> Methanesulfonic acid + Formaldehyde + 2 FMN + 2 H2O (R10203, EC 1.14.14.35). Catalysed by dimethylsulfone monooxygenase: MOC_0024.
* Methanesulfonic acid <=> Sulfite. Methanesulfonic acid + Reduced FMN + Oxygen <=> FMN + Sulfite + H2O + Formaldehyde (R10206, EC 1.14.14.34, 1.14.14.5). Catalysed by FMN reductase: MOC_0941, msuE (MOC_1692); alkanesulfonate monooxygenase: MOC_0288, ssuD (MOC_1697).
* Cob(II)yrinate a,c diamide <=> Cob(I)yrinate a,c diamide. 2 Cob(II)yrinate a,c diamide + Reduced FMN <=> 2 Cob(I)yrinate a,c diamide + FMN + 2 H+ (R05218, EC 1.16.8.-). Catalysed by cob(II)yrinic acid a,c-diamide reductase: MOC_0569.
* Cob(I)yrinate a,c diamide <=> Adenosyl cobyrinate a,c diamide. Cob(I)yrinate a,c diamide + ATP <=> Adenosyl cobyrinate a,c diamide + Triphosphate (R05220, EC 2.5.1.17). Catalysed by cob(I)alamin adenosyltransferase: MOC_3328; cob(I)alamin adenosyltransferase: cobO.
* Phytyl diphosphate <=> Geranylgeranyl diphosphate. Geranylgeranyl diphosphate + 3 H+ + 3 NADPH <=> Phytyl diphosphate + 3 NADP+ (R02063, EC 1.3.1.83). Catalysed by geranylgeranyl diphosphate/geranylgeranyl-bacteriochlorophyllide a reductase: bchP (MOC_2259).
* 1-(5'-Phosphoribosyl)-5-amino-4-imidazolecarboxamide <=> 5-Amino-4-imidazolecarboxyamide. 1-(5'-Phosphoribosyl)-5-amino-4-imidazolecarboxamide + Diphosphate <=> 5-Amino-4-imidazolecarboxyamide + 5-Phospho-alpha-D-ribose 1-diphosphate (R04378, EC 2.4.2.7). Catalysed by adenine phosphoribosyltransferase: apt.
* Hypoxanthine <=> Adenine. Adenine + H2O <=> Hypoxanthine + Ammonia (R01244, EC 3.5.4.2). Catalysed by adenine deaminase: ade (MOC_3214).
* Hypoxanthine <=> Deoxyinosine. Deoxyinosine + Orthophosphate <=> Hypoxanthine + 2-Deoxy-D-ribose 1-phosphate (R02748, EC 2.4.2.1). Catalysed by purine-nucleoside phosphorylase: MOC_4480.
* IMP <=> Hypoxanthine. IMP + Diphosphate <=> Hypoxanthine + 5-Phospho-alpha-D-ribose 1-diphosphate (R01132, EC 2.4.2.8). Catalysed by hypoxanthine phosphoribosyltransferase: hpt.
* all-trans-Neurosporene <=> Chloroxanthin. all-trans-Neurosporene + H2O <=> Chloroxanthin (R07532, EC 4.2.1.131). Catalysed by carotenoid 1,2-hydratase: MOC_3188.
* Chloroxanthin <=> 3,4-Dihydrospheroidene. Chloroxanthin + S-Adenosyl-L-methionine <=> 3,4-Dihydrospheroidene + S-Adenosyl-L-homocysteine (R07533, EC 2.1.1.210). Catalysed by demethylspheroidene O-methyltransferase: MOC_3185.
* Chloroxanthin <=> Demethylspheroidene (R07534, EC 1.3.99.27). Catalysed by 1-hydroxycarotenoid 3,4-desaturase: MOC_3187.
* Demethylspheroidene <=> Spheroidene. Demethylspheroidene + S-Adenosyl-L-methionine <=> Spheroidene + S-Adenosyl-L-homocysteine (R07535, EC 2.1.1.210). Catalysed by demethylspheroidene O-methyltransferase: MOC_3185.
* Spheroidene <=> Hydroxyspheroidene. Spheroidene + H2O <=> Hydroxyspheroidene (R07536, EC 4.2.1.131). Catalysed by carotenoid 1,2-hydratase: MOC_3188.
* Spheroidenone <=> Hydroxyspheroidenone. Spheroidenone + H2O <=> Hydroxyspheroidenone (R07539, EC 4.2.1.131). Catalysed by carotenoid 1,2-hydratase: MOC_3188.
* Dimethylallyl diphosphate <=> tRNA containing 6-isopentenyladenosine. Dimethylallyl diphosphate + tRNA adenine <=> Diphosphate + tRNA containing 6-isopentenyladenosine (R01122, EC 2.5.1.75). Catalysed by tRNA dimethylallyltransferase: miaA (MOC_5190).
* D-Fructose <=> D-Fructose 6-phosphate. ATP + D-Fructose <=> ADP + D-Fructose 6-phosphate (R00760, EC 2.7.1.4). Catalysed by fructokinase: MOC_2529.
* D-Fructose 1-phosphate <=> Glycerone phosphate. D-Fructose 1-phosphate <=> Glycerone phosphate + D-Glyceraldehyde (R02568, EC 4.1.2.13). Catalysed by fructose-bisphosphate aldolase, class II: fba; fructose-bisphosphate aldolase, class I: MOC_1334.
* D-Mannose <=> D-Mannose 6-phosphate. Protein N(pi)-phospho-L-histidine + D-Mannose <=> Protein histidine + D-Mannose 6-phosphate (R02630, EC 2.7.1.191). Catalysed by mannose PTS system EIIA component: MOC_3464.
* D-Fructose <=> D-Fructose 1-phosphate. Protein N(pi)-phospho-L-histidine + D-Fructose <=> Protein histidine + D-Fructose 1-phosphate (R03232, EC 2.7.1.202). Catalysed by fructose PTS system EIIBC or EIIC component: MOC_5506.
* alpha-D-Glucose <=> beta-D-Glucose (R01602, EC 5.1.3.3). Catalysed by aldose 1-epimerase: MOC_1682, MOC_4817.
* beta-D-Glucose <=> beta-D-Glucose 6-phosphate. ATP + beta-D-Glucose <=> ADP + beta-D-Glucose 6-phosphate (R01600, EC 2.7.1.2). Catalysed by glucokinase: MOC_6072.
* CTP <=> CMP. CTP + H2O <=> CMP + Diphosphate (R00515, EC 3.6.1.9, 3.6.1.-). Catalysed by nucleoside triphosphate diphosphatase: mazG; nucleoside triphosphate pyrophosphatase: maf (MOC_3321), MOC_4939.
* CMP <=> Cytidine. CMP + H2O <=> Cytidine + Orthophosphate (R00511, EC 3.1.3.5). Catalysed by 5'/3'-nucleotidase: surE.
* Cytidine <=> Uridine. Cytidine + H2O <=> Uridine + Ammonia (R01878, EC 3.5.4.5). Catalysed by cytidine deaminase: cdd (MOC_4481).
* CDP <=> CMP. ATP + CMP <=> ADP + CDP (R00512, EC 2.7.4.25). Catalysed by CMP/dCMP kinase: cmk (MOC_6200).
* dCTP <=> dUTP. dCTP + H2O <=> dUTP + Ammonia (R02325, EC 3.5.4.13). Catalysed by dCTP deaminase: MOC_2737.
* dUDP <=> dUMP. ATP + dUMP <=> ADP + dUDP (R02098, EC 2.7.4.9). Catalysed by dTMP kinase: tmk.
* L-Lysine <=> (3S)-3,6-Diaminohexanoate (R00461, EC 5.4.3.2). Catalysed by lysine 2,3-aminomutase: MOC_3107.
* (S)-5-Amino-3-oxohexanoic acid <=> L-3-Aminobutyryl-CoA. (S)-5-Amino-3-oxohexanoic acid + Acetyl-CoA <=> L-3-Aminobutyryl-CoA + Acetoacetate (R10564, EC 2.3.1.247). Catalysed by 3-keto-5-aminohexanoate cleavage enzyme: MOC_5882.
* D-Lysine <=> 6-Amino-2-oxohexanoate. D-Lysine + 2-Oxo acid <=> 6-Amino-2-oxohexanoate + D-Amino acid (R02851, EC 2.6.1.21). Catalysed by D-alanine transaminase: MOC_6220.
* D-Serine <=> Pyruvate. D-Serine <=> Pyruvate + Ammonia (R00221, EC 4.3.1.18). Catalysed by D-serine dehydratase: dsdA (MOC_0244).
* L-Serine <=> Dehydroalanine. L-Serine <=> Dehydroalanine + H2O (R00590, EC 4.3.1.17). Catalysed by L-serine dehydratase: MOC_5125, MOC_5387.
* L-Serine <=> 5,10-Methylenetetrahydromethanopterin. L-Serine + 5,6,7,8-Tetrahydromethanopterin <=> 5,10-Methylenetetrahydromethanopterin + Glycine + H2O (R09099, EC 2.1.2.1). Catalysed by glycine hydroxymethyltransferase: MOC_4517.
* D-Glycerate <=> 2-Hydroxy-3-oxopropanoate. D-Glycerate + NAD+ <=> 2-Hydroxy-3-oxopropanoate + NADH + H+ (R01745, EC 1.1.1.60). Catalysed by 2-hydroxy-3-oxopropionate reductase: MOC_2176.
* D-Glycerate <=> 2-Hydroxy-3-oxopropanoate. D-Glycerate + NADP+ <=> 2-Hydroxy-3-oxopropanoate + NADPH + H+ (R01747, EC 1.1.1.60). Catalysed by 2-hydroxy-3-oxopropionate reductase: MOC_2176.
* N-Acetyl-D-glucosamine <=> N-Acetyl-alpha-D-glucosamine 1-phosphate. N-Acetyl-D-glucosamine + ATP <=> N-Acetyl-alpha-D-glucosamine 1-phosphate + ADP (R08968, EC 2.7.1.162, 2.7.1.-). Catalysed by N-acetylmuramate 1-kinase: MOC_5203.
* Chitobiose <=> N-Acetyl-D-glucosamine. Chitobiose + H2O <=> 2 N-Acetyl-D-glucosamine (R00022, EC 3.2.1.52). Catalysed by beta-N-acetylhexosaminidase: MOC_3130.
* Uroporphyrinogen I <=> Coproporphyrinogen I. Uroporphyrinogen I <=> Coproporphyrinogen I + 4 CO2 (R04972, EC 4.1.1.37). Catalysed by uroporphyrinogen decarboxylase: hemE.
* Protoporphyrin <=> Magnesium protoporphyrin. ATP + Protoporphyrin + Magnesium cation + H2O <=> ADP + Orthophosphate + Magnesium protoporphyrin + 2 H+ (R03877, EC 6.6.1.1). Catalysed by magnesium chelatase subunit H: bchH (MOC_2250); magnesium chelatase subunit D: bchD (MOC_2237); magnesium chelatase subunit I: bchI (MOC_2239).
* Magnesium protoporphyrin <=> Magnesium protoporphyrin monomethyl ester. S-Adenosyl-L-methionine + Magnesium protoporphyrin <=> S-Adenosyl-L-homocysteine + Magnesium protoporphyrin monomethyl ester (R04237, EC 2.1.1.11). Catalysed by magnesium-protoporphyrin O-methyltransferase: bchM (MOC_2248).
* Links NADPH + Magnesium protoporphyrin monomethyl ester and NADP+ + Divinylprotochlorophyllide. Magnesium protoporphyrin monomethyl ester + 3 NADPH + 3 H+ + 3 Oxygen <=> Divinylprotochlorophyllide + 3 NADP+ + 5 H2O (R10068, EC 1.14.13.81). Catalysed by magnesium-protoporphyrin IX monomethyl ester (oxidative) cyclase: acsF (MOC_2242).
* Chlorophyllide <=> Chlorophyll a. Chlorophyllide + Phytyl diphosphate <=> Chlorophyll a + Diphosphate (R06284, EC 2.5.1.62). Catalysed by chlorophyll/bacteriochlorophyll a synthase: chlG (MOC_2257).
* Protochlorophyllide <=> Chlorophyllide. Chlorophyllide + Oxidized ferredoxin + 2 ADP + 2 Orthophosphate <=> Protochlorophyllide + Reduced ferredoxin + 2 ATP + 2 H2O (R06282, EC 1.3.7.7). Catalysed by light-independent protochlorophyllide reductase subunit L: bchL (MOC_2249); light-independent protochlorophyllide reductase subunit N: bchN (MOC_2252); light-independent protochlorophyllide reductase subunit B: bchB (MOC_2251).
* Divinylprotochlorophyllide <=> Protochlorophyllide. Divinylprotochlorophyllide + NADPH + H+ <=> Protochlorophyllide + NADP+ (R06896, EC 1.3.1.75). Catalysed by divinyl chlorophyllide a 8-vinyl-reductase: MOC_4712.
* Heme <=> Heme O. Heme + H2O + trans,trans-Farnesyl diphosphate <=> Heme O + Diphosphate (R07411, EC 2.5.1.141). Catalysed by heme o synthase: cyoE (MOC_0030).
* Heme O <=> Heme A. Heme O + H2O + 2 Acceptor <=> Heme A + 2 Reduced acceptor (R07412, EC 1.17.99.9). Catalysed by heme a synthase: MOC_3076.
* Hydroxyproline <=> L-1-Pyrroline-3-hydroxy-5-carboxylate. Hydroxyproline + NAD+ <=> L-1-Pyrroline-3-hydroxy-5-carboxylate + NADH + H+ (R03291, EC 1.5.1.2). Catalysed by pyrroline-5-carboxylate reductase: proC.
* Hydroxyproline <=> L-1-Pyrroline-3-hydroxy-5-carboxylate. Hydroxyproline + NADP+ <=> L-1-Pyrroline-3-hydroxy-5-carboxylate + NADPH + H+ (R03293, EC 1.5.1.2). Catalysed by pyrroline-5-carboxylate reductase: proC.
* alpha-D-Ribose 1-phosphate <=> D-Ribose 5-phosphate (R01057, EC 5.4.2.2, 5.4.2.7). Catalysed by phosphoglucomutase: MOC_2141; phosphopentomutase: deoB (MOC_1028).
* UMP <=> UTP. UTP + H2O <=> UMP + Diphosphate (R00662, EC 3.6.1.9, 3.6.1.-). Catalysed by nucleoside triphosphate diphosphatase: mazG; nucleoside triphosphate pyrophosphatase: maf, MOC_4939.
* UMP <=> Uridine. UMP + H2O <=> Uridine + Orthophosphate (R00963, EC 3.1.3.5). Catalysed by 5'/3'-nucleotidase: surE.
* UMP <=> Uracil. UMP + Diphosphate <=> Uracil + 5-Phospho-alpha-D-ribose 1-diphosphate (R00966, EC 2.4.2.9). Catalysed by uracil phosphoribosyltransferase: upp (MOC_3335).
* Riboflavin <=> FMN. FMN + H2O <=> Riboflavin + Orthophosphate (R00548, EC 3.1.3.2). Catalysed by acid phosphatase (class A): MOC_4804.
* Thiamin diphosphate <=> Thiamin monophosphate. Thiamin diphosphate + H2O <=> Thiamin monophosphate + Orthophosphate (R00615, EC 3.6.1.-). Catalysed by ribosome biogenesis GTPase / thiamine phosphate phosphatase: engC.
* Thiamin diphosphate <=> Thiamin triphosphate. Thiamin diphosphate + ADP <=> Thiamin triphosphate + AMP (R11319, EC 2.7.4.3). Catalysed by adenylate kinase: MOC_2610.
* Inositol 1-phosphate <=> myo-Inositol. Inositol 1-phosphate + H2O <=> myo-Inositol + Orthophosphate (R01185, EC 3.1.3.25). Catalysed by myo-inositol-1(or 4)-monophosphatase: MOC_4020, MOC_5951.
* Menaquinone <=> Menaquinol. Menaquinone + H+ + NADH <=> Menaquinol + NAD+ (R02964, EC 1.6.5.2). Catalysed by NAD(P)H dehydrogenase (quinone): MOC_4376.
* 2-Polyprenyl-6-methoxyphenol <=> 2-Polyprenyl-6-methoxy-1,4-benzoquinone. 2-Polyprenyl-6-methoxyphenol + Oxygen <=> 2-Polyprenyl-6-methoxy-1,4-benzoquinone + H2O (R08773, EC 1.14.13.-). Catalysed by 2-octaprenyl-6-methoxyphenol hydroxylase: MOC_2052, MOC_4153.
* 2-Polyprenyl-6-methoxy-1,4-benzoquinone <=> 2-Polyprenyl-3-methyl-6-methoxy-1,4-benzoquinone. 2-Polyprenyl-6-methoxy-1,4-benzoquinone + S-Adenosyl-L-methionine <=> 2-Polyprenyl-3-methyl-6-methoxy-1,4-benzoquinone + S-Adenosyl-L-homocysteine (R08774). Catalysed by demethylmenaquinone methyltransferase / 2-methoxy-6-polyprenyl-1,4-benzoquinol methylase: ubiE.
* Links Ubiquinol and Ubiquinone. 2 Ubiquinol + Oxygen + 4 H+ <=> 2 Ubiquinone + 2 H2O + 4 H+ (R11325, EC 7.1.1.7). Catalysed by cytochrome bd ubiquinol oxidase subunit I: MOC_0201, cydA (MOC_5560), MOC_5615; cytochrome bd ubiquinol oxidase subunit II: MOC_0200, cydB (MOC_5559), MOC_5616.
* Links Ubiquinol and Ubiquinone. 2 Ubiquinol + Oxygen + 8 H+ <=> 2 Ubiquinone + 2 H2O + 8 H+ (R11335, EC 7.1.1.3). Catalysed by cytochrome o ubiquinol oxidase subunit II: cyoA (MOC_2133); cytochrome o ubiquinol oxidase subunit I: cyoB (MOC_2134).
* meso-2,6-Diaminoheptanedioate <=> UDP-N-acetylmuramoyl-L-alanyl-gamma-D-glutamyl-meso-2,6-diaminopimelate. ATP + UDP-N-acetylmuramoyl-L-alanyl-D-glutamate + meso-2,6-Diaminoheptanedioate <=> ADP + Orthophosphate + UDP-N-acetylmuramoyl-L-alanyl-gamma-D-glutamyl-meso-2,6-diaminopimelate (R02788, EC 6.3.2.13). Catalysed by UDP-N-acetylmuramoyl-L-alanyl-D-glutamate--2,6-diaminopimelate ligase: MOC_2790.
* UDP-N-acetylmuramoyl-L-alanyl-gamma-D-glutamyl-meso-2,6-diaminopimelate <=> UDP-N-acetylmuramoyl-L-alanyl-D-glutamyl-6-carboxy-L-lysyl-D-alanyl-D-alanine. ATP + UDP-N-acetylmuramoyl-L-alanyl-gamma-D-glutamyl-meso-2,6-diaminopimelate + D-Alanyl-D-alanine <=> ADP + Orthophosphate + UDP-N-acetylmuramoyl-L-alanyl-D-glutamyl-6-carboxy-L-lysyl-D-alanyl-D-alanine (R04617, EC 6.3.2.10). Catalysed by UDP-N-acetylmuramoyl-tripeptide--D-alanyl-D-alanine ligase: MOC_2789.
* UDP-N-acetylmuramoyl-L-alanyl-D-glutamyl-6-carboxy-L-lysyl-D-alanyl-D-alanine <=> Undecaprenyl-diphospho-N-acetylmuramoyl-L-alanyl-D-glutamyl-meso-2,6-diaminopimeloyl-D-alanyl-D-alanine. UDP-N-acetylmuramoyl-L-alanyl-D-glutamyl-6-carboxy-L-lysyl-D-alanyl-D-alanine + di-trans,poly-cis-Undecaprenyl phosphate <=> UMP + Undecaprenyl-diphospho-N-acetylmuramoyl-L-alanyl-D-glutamyl-meso-2,6-diaminopimeloyl-D-alanyl-D-alanine (R05630, EC 2.7.8.13). Catalysed by phospho-N-acetylmuramoyl-pentapeptide-transferase: mraY (MOC_2788).
* Undecaprenyl-diphospho-N-acetylmuramoyl-L-alanyl-D-glutamyl-meso-2,6-diaminopimeloyl-D-alanyl-D-alanine <=> Undecaprenyl-diphospho-N-acetylmuramoyl-(N-acetylglucosamine)-L-alanyl-D-glutamyl-meso-2,6-diaminopimeloyl-D-alanyl-D-alanine. Undecaprenyl-diphospho-N-acetylmuramoyl-L-alanyl-D-glutamyl-meso-2,6-diaminopimeloyl-D-alanyl-D-alanine + UDP-N-acetyl-alpha-D-glucosamine <=> Undecaprenyl-diphospho-N-acetylmuramoyl-(N-acetylglucosamine)-L-alanyl-D-glutamyl-meso-2,6-diaminopimeloyl-D-alanyl-D-alanine + UDP (R05032, EC 2.4.1.227). Catalysed by UDP-N-acetylglucosamine--N-acetylmuramyl-(pentapeptide) pyrophosphoryl-undecaprenol N-acetylglucosamine transferase: MOC_0553, MOC_2783.
* UDP-glucose <=> D-Glucose 1-phosphate. UDP-glucose + H2O <=> UMP + D-Glucose 1-phosphate (R00287, EC 3.6.1.9). Catalysed by nucleoside triphosphate diphosphatase: mazG.
* Sucrose <=> D-Glucose + D-Fructose. Sucrose + H2O <=> D-Fructose + D-Glucose (R00801, EC 3.2.1.20). Catalysed by alpha-glucosidase: MOC_1978.
* UDP-glucose <=> alpha,alpha'-Trehalose 6-phosphate. UDP-glucose + alpha-D-Glucose 6-phosphate <=> UDP + alpha,alpha'-Trehalose 6-phosphate (R02737, EC 2.4.1.15). Catalysed by trehalose 6-phosphate synthase: MOC_1861.
* alpha,alpha'-Trehalose 6-phosphate <=> alpha,alpha-Trehalose. alpha,alpha'-Trehalose 6-phosphate + H2O <=> alpha,alpha-Trehalose + Orthophosphate (R02778, EC 3.1.3.12). Catalysed by trehalose 6-phosphate phosphatase: otsB (MOC_6070).
* D-Glucuronolactone <=> D-Glucarate. D-Glucuronolactone + NAD+ + 2 H2O <=> D-Glucarate + NADH + H+ (R02957, EC 1.2.1.3). Catalysed by aldehyde dehydrogenase (NAD+): MOC_5534.
* D-Glucarate <=> 5-Dehydro-4-deoxy-D-glucarate. D-Glucarate <=> 5-Dehydro-4-deoxy-D-glucarate + H2O (R02752, EC 4.2.1.40). Catalysed by glucarate dehydratase: gudD (MOC_5862).
* 5-Dehydro-4-deoxy-D-glucarate <=> 2,5-Dioxopentanoate. 5-Dehydro-4-deoxy-D-glucarate <=> 2,5-Dioxopentanoate + H2O + CO2 (R02279, EC 4.2.1.41). Catalysed by 5-dehydro-4-deoxyglucarate dehydratase: kdgD (MOC_5860).
* D-Glucarate <=> 2-Dehydro-3-deoxy-D-glucarate. D-Glucarate <=> 2-Dehydro-3-deoxy-D-glucarate + H2O (R08056, EC 4.2.1.40). Catalysed by glucarate dehydratase: gudD.
* 2-Dehydro-3-deoxy-L-arabinonate <=> 2,5-Dioxopentanoate. 2-Dehydro-3-deoxy-L-arabinonate <=> 2,5-Dioxopentanoate + H2O (R02278, EC 4.2.1.43). Catalysed by 2-keto-3-deoxy-L-arabinonate dehydratase: MOC_5613.
* O-Succinyl-L-homoserine <=> 2-Oxobutanoate. O-Succinyl-L-homoserine + H2O <=> 2-Oxobutanoate + Succinate + Ammonia (R00999, EC 2.5.1.48). Catalysed by cystathionine gamma-synthase: metB, MOC_5805.
* O-Succinyl-L-homoserine <=> L-Homocysteine. O-Succinyl-L-homoserine + Hydrogen sulfide <=> L-Homocysteine + Succinate (R01288, EC 2.5.1.48). Catalysed by cystathionine gamma-synthase: metB, MOC_5805.
* Indole-3-acetaldehyde <=> Indole-3-acetate. Indole-3-acetaldehyde + NAD+ + H2O <=> Indole-3-acetate + NADH + H+ (R02678, EC 1.2.1.3). Catalysed by aldehyde dehydrogenase (NAD+): MOC_5534.
* (Indol-3-yl)acetamide <=> Indole-3-acetate. (Indol-3-yl)acetamide + H2O <=> Indole-3-acetate + Ammonia (R03096, EC 3.5.1.4). Catalysed by amidase: MOC_0444, MOC_1109, MOC_3832, MOC_5482, MOC_5886, MOC_6081.
* (Indol-3-yl)acetamide <=> 3-Indoleacetonitrile. (Indol-3-yl)acetamide <=> 3-Indoleacetonitrile + H2O (R04020, EC 4.2.1.84). Catalysed by nitrile hydratase subunit alpha: MOC_1118; nitrile hydratase subunit beta: MOC_1119.
* 3-Indoleacetonitrile <=> Indole-3-acetate. 3-Indoleacetonitrile + 2 H2O <=> Indole-3-acetate + Ammonia (R03093, EC 3.5.5.1). Catalysed by nitrilase: MOC_3691.
* Formylanthranilate <=> Anthranilate. Formylanthranilate + H2O <=> Formate + Anthranilate (R00988, EC 3.5.1.9). Catalysed by arylformamidase: MOC_1928, MOC_3732.
* 3-Hydroxyanthranilate <=> Cinnavalininate. 2 3-Hydroxyanthranilate + 4 Oxygen <=> Cinnavalininate + 2 Superoxide + 2 Hydrogen peroxide + 2 H+ (R02670, EC 1.11.1.21, 1.11.1.6). Catalysed by catalase: MOC_0797, MOC_2293; catalase-peroxidase: katG.
* Nicotinate D-ribonucleotide <=> Nicotinate. Nicotinate D-ribonucleotide + Diphosphate + ADP + Orthophosphate <=> Nicotinate + 5-Phospho-alpha-D-ribose 1-diphosphate + ATP + H2O + H+ (R01724, EC 6.3.4.21). Catalysed by nicotinate phosphoribosyltransferase: MOC_2546.
* Nicotinate <=> Nicotinamide. Nicotinamide + H2O <=> Nicotinate + Ammonia (R01268, EC 3.5.1.19). Catalysed by nicotinamidase/pyrazinamidase: MOC_2036.

The pathway described above: Metabolic pathways - Methylobacterium oryzae
KEGG pathway mor01100
